Nitrogen metabolism in Clostridium butyricum KNU L09
Subsystem of EMBL GEMs Clostridium butyricum KNU L09, a genome-scale metabolic model of Clostridium butyricum KNU L09. It holds 6 reactions and 5 genes.
The model file names no subsystems; reactions are grouped by the subsystem or pathway that their identifiers have in BiGG, VMH, KEGG or MetaCyc, so a group may be only a fragment of its pathway.

1. Allantoinase (ALLTN), EC 3.5.2.5
   Allantoin + H2O => Allantoate + H+  (cytosol)
   Genes: WP_002579688.1 or hydA [WP_035764995_1] or WP_058372082.1

2. Nitrous oxide reductase (nadh) (N2OR), EC 1.7.99.6
   H+ + Nitrous oxide + NADH => H2O + NAD+ + Nitrogen  (cytosol)
   Genes: hcp [WP_002581443_1]

3. Nitrate reductase (Menaquinol-8) (periplasm) (NO3R2bpp), EC 1.7.99.4
   Menaquinol 8 [cytosol] + Nitrate [periplasm] => Menaquinone 8 [cytosol] + H2O [periplasm] + Nitrite [periplasm]

4. Nitric oxide dioxygenase (NODOx), EC 1.14.12.17
   NADH + 2 Nitric oxide + 2 O2 => H+ + NAD+ + 2 Nitrate  (cytosol)
   Genes: WP_002579087.1

5. Nitric oxide dioxygenase (NODOy), EC 1.14.12.17
   NADPH + 2 Nitric oxide + 2 O2 => H+ + NADP+ + 2 Nitrate  (cytosol)
   Genes: WP_002579087.1

6. Ureidoglycolate hydrolase (UGLYCH), EC 3.5.3.19
   2 H+ + H2O + (-)-Ureidoglycolate => CO2 + Glyoxylate + 2 Ammonium  (cytosol)

Genes: WP_002579688.1, hydA, WP_058372082.1, hcp, WP_002579087.1